One subsystem of Generated by homology with MetaCyc database (JunGeng/Microbiota-D3), a genome-scale metabolic model of an organism or community that the file does not name: 8 reactions and 12 genes.

- beta-D-fructose 1,6-bisphosphate <=> glycerone phosphate + D-glyceraldehyde 3-phosphate in the system. fructose-bisphosphate aldolase;fructose-1,6-bisphosphate aldolase;D-fructose-1,6-bisphosphate D-glyceraldehyde-3-phosphate-lyase (glycerone-phosphate-forming);fructose bisphosphate aldolase;D-fructose 1,6-bisphosphate aldolase (EC 4.1.2.13), encoded by WP_003501083.1 or WP_003502144.1 or WP_003503902.1 or WP_044911353.1.
- D-glyceraldehyde 3-phosphate <=> glycerone phosphate in the system. triose phosphate isomerase;D-glyceraldehyde-3-phosphate aldose-ketose-isomerase;triosephosphate isomerase;triose-phosphate isomerase (EC 5.3.1.1), encoded by WP_003498915.1 or WP_003498917.1.
- D-glyceraldehyde 3-phosphate + NAD+ + phosphate <=> 3-phospho-D-glyceroyl-phosphate + NADH + H+ in the system. glyceraldehyde-3-phosphate dehydrogenase;NAD-dependent glyceraldehyde-3-phosphate dehydrogenase;NAD+-dependent glyceraldehyde-3-phosphate dehydrogenase;glyceraldehyde 3-phosphate dehydrogenase (EC 1.2.1.12), encoded by WP_003498919.1.
- ATP + 3-phospho-D-glycerate <=> ADP + 3-phospho-D-glyceroyl-phosphate in the system. phosphoglycerate kinase;3-phosphoglycerate kinase (EC 2.7.2.3), encoded by WP_003498917.1.
- 2-phospho-D-glycerate <=> 3-phospho-D-glycerate in the system. 2,3-bisphosphoglycerate-independent phosphoglycerate mutase;2,3-bisphosphoglycerate-dependent phosphoglycerate mutase;cofactor-independent phosphoglycerate mutase (EC 5.4.2.12), encoded by WP_003498910.1 or WP_003504193.1.
- 2-phospho-D-glycerate <=> phosphoenolpyruvate + H2O in the system. enolase;phosphoglycerate enolase;phosphopyruvate hydratase (EC 4.2.1.11), encoded by WP_003507735.1.
- D-glucose-6-phosphate <=> beta-D-fructofuranose 6-phosphate in the system. phosphohexose isomerase;phosphoglucose isomerase;glucose-6-phosphate isomerase;Glucose-6-phosphate isomerase;glucose 6-phosphate isomerase (EC 5.3.1.9), encoded by WP_003503252.1.
- (S)-malate + NADP+ => CO2 + NADPH + pyruvate in the system. malate dehydrogenase (oxaloacetate-decarboxylating) (NADP+) (EC 1.1.1.40), encoded by WP_003507764.1.

Subsystem: gluconeogenesis I